2,3-trans-flavanols biosynthesis in an organism or community that the file does not name
Subsystem of metaCycRxns (SysBioChalmers/RAVEN), a genome-scale metabolic model of an organism or community that the file does not name. It holds 3 reactions.

reaction | equation | compartment | EC | gene rule | PMID
(2R,3S)-catechin:NADP+ 4-oxidoreductase | Leucodelphinidin + NADPH + H+ → (+)-Gallocatechin + NADP + H2O | several | 1.17.1.3 | - | -
(2R,3S)-catechin:NADP+ 4-oxidoreductase | Resivit + NADPH + H+ → Cianidanol + NADP + H2O | several | 1.17.1.3 | - | -
(2R,3S)-catechin:NADP+ 4-oxidoreductase | cis-3,4-Leucopelargonidin + NADPH + H+ → Afzelechin + NADP + H2O | several | 1.17.1.3 | - | -